Pentose phosphate pathway in Homo sapiens
Subsystem of blankName (QuantitativeBiology/ai-hackathon-humangem), a genome-scale metabolic model of Homo sapiens. It holds 26 reactions and 27 genes.

reaction | equation | compartment | EC | gene rule | PMID
D-ribose-5-phosphate aldose-ketose-isomerase | ribose-5-phosphate ⇌ ribulose-5-phosphate | endoplasmic reticulum | 5.3.1.6 | RPIA | 14690456, 14988808, 15234337, 2843500
D-Ribose 1,5-phosphomutase | ribose-1-phosphate ⇌ ribose-5-phosphate | cytosol | 5.4.2.2, 5.4.2.7 | PGM2 | 14953458, 3023765, 5769188, 8050998
ATP:D-ribose-5-phosphate diphosphotransferase | ATP + ribose-5-phosphate → AMP + H+ + PRPP | cytosol | 2.7.6.1 | PRPS2 or PRPS1 or PRPS1L1 | 11101685, 7572345
ATP:D-ribose 5-phosphotransferase | ADP + H+ + ribose-5-phosphate ⇌ ATP + ribose | cytosol | 2.7.1.15 | RBKS | 13295274, 17618002
MAR04841 | H+ + NADH + ribose ⇌ NAD+ + ribitol | cytosol | 1.2.1.5 | ALDH3B1 or ALDH3A1 or ALDH3B2 or ALDH1A3 | 15234337
D-ribose-5-phosphate aldose-ketose-isomerase | ribose-5-phosphate ⇌ ribulose-5-phosphate | cytosol | 5.3.1.6 | RPIA | 14690456, 14988808, 15234337, 2843500
D-Ribulose-5-phosphate 3-epimerase | D-xylulose-5-phosphate ⇌ ribulose-5-phosphate | cytosol | 5.1.3.1 | RPE or RPEL1 | 15234337, 234468, 2843500
sedoheptulose-7-phosphate:D-glyceraldehyde-3-phosphate glycolaldehyde transferase | D-xylulose-5-phosphate + ribose-5-phosphate ⇌ D-glyceraldehyde 3-phosphate + sedoheptulose-7-phosphate | cytosol | 2.2.1.1 | TKTL1 or TKTL2 or TKT | 13385248, 2495942
2-deoxy-D-ribose-5-phosphate acetaldehyde-lyase (D-glyceraldehyde-3-phosphate-forming) | 2-deoxy-D-ribose-5-phosphate ⇌ acetaldehyde + D-glyceraldehyde 3-phosphate | cytosol | 4.1.2.4 | DERA | 4989681, 9226884
D-Fructose 6-phosphate:D-glyceraldehyde-3-phosphate glycolaldehyde transferase | D-xylulose-5-phosphate + erythrose-4-phosphate ⇌ fructose-6-phosphate + D-glyceraldehyde 3-phosphate | cytosol | 2.2.1.1 | TKTL1 or TKTL2 or TKT | 234468, 2495942, 2843500, 3089282, 5141430, 7115375, 7154948, 9924800
sedoheptulose-7-phosphate:D-glyceraldehyde-3-phosphate glyceronetransferase | D-glyceraldehyde 3-phosphate + sedoheptulose-7-phosphate ⇌ erythrose-4-phosphate + fructose-6-phosphate | cytosol | 2.2.1.2 | TALDO1 | 8549825
ATP:Sedoheptulose 7-phosphate 1-phosphotransferase | ATP + sedoheptulose-7-phosphate → ADP + H+ + sedoheptulose-1,7-bisphosphate | cytosol | 2.7.1.11 | PFKP or PFKL or PFKM | 4084320, 4272358
ATP:sedoheptulose 7-phosphate | ATP + sedoheptulose ⇌ ADP + H+ + sedoheptulose-7-phosphate | cytosol | 2.7.1.14 | SHPK | -
ATP:sedoheptulose 1-phosphotransferase | ATP + sedoheptulose ⇌ ADP + H+ + sedoheptulose-1-phosphate | cytosol | 2.7.1.3 | KHK | -
2-deoxy-D-ribose 1-phosphate 1,5-phosphomutase | 2-deoxy-D-ribose-1-phosphate ⇌ 2-deoxy-D-ribose-5-phosphate | cytosol | 5.4.2.7 | PGM2 | 3023765
ATP:2-deoxy-D-ribose 5-phosphotransferase | ATP + deoxyribose → 2-deoxy-D-ribose-5-phosphate + ADP + H+ | cytosol | 2.7.1.15 | RBKS | -
Glucose 6-Phosphate Dehydrogenase | glucose-6-phosphate + NADP+ → glucono-1,5-lactone-6-phosphate + H+ + NADPH | cytosol | 1.1.1.49 | G6PD | 13575411, 15774558, 16756494, 2753047, 4169027, 4382012
6-Phospho-D-glucono-1,5-lactone lactonohydrolase | glucono-1,5-lactone-6-phosphate + H2O → 6-phospho-D-gluconate + H+ | cytosol | 3.1.1.31 | PGLS | 3858849, 3932573, 6852020, 971315
Phosphogluconate dehydrogenase | 6-phospho-D-gluconate + NADP+ → CO2 + NADPH + ribulose-5-phosphate | cytosol | 1.1.1.44 | PGD | 12398160, 1504088, 15558954, 16756494, 2753047, 3943305, 6212636, 7194116, 7225115, 7623792, 4382012, 13575411
ATP:D-gluconate 6-phosphotransferase | 6-phospho-D-gluconate + ADP + H+ ⇌ ATP + D-gluconic acid | cytosol | 2.3.1.57 | IDNK | 10978316
L-Arabinitol 4-Dehydrogenase | NAD+ + D-Arabitol ⇌ H+ + L-xylulose + NADH | cytosol | 3.1.1.4 | - | 16435225
Hydrolysis of Glycylphenylalanine | H2O + Glycyl-Phenylalanine ⇌ glycine + phenylalanine | cytosol | - | - | -
D-glucose-6-phosphate:NADP+ 1-oxidoreductase | glucose-6-phosphate + NADP+ → glucono-1,5-lactone-6-phosphate + H+ + NADPH | endoplasmic reticulum | 1.1.1.49 | G6PD | 15774558, 16756494, 2753047, 4169027
6-Phospho-D-glucono-1,5-lactone lactonohydrolase | glucono-1,5-lactone-6-phosphate + H2O → 6-phospho-D-gluconate + H+ | endoplasmic reticulum | 3.1.1.31 | H6PD | 3858849, 3932573, 6852020, 971315
6-phospho-D-gluconate:NADP+ 2-oxidoreductase (decarboxylating) | 6-phospho-D-gluconate + NADP+ → CO2 + NADPH + ribulose-5-phosphate | endoplasmic reticulum | 1.1.1.44 | PGD | 12398160, 1504088, 15558954, 16756494, 2753047, 3943305, 6212636, 7194116, 7225115, 7623792
D-glucose-6-phosphate:NAD+ 1-oxidoreductase | glucono-1,5-lactone-6-phosphate + H+ + NADH ⇌ glucose-6-phosphate + NAD+ | endoplasmic reticulum | 3.1.1.31 | H6PD or PGLS | -